Purine metabolism - Listeria monocytogenes CLIP 80459 (serotype 4b)
KEGG pathway lmc00230
Organism: Listeria monocytogenes CLIP 80459 (serotype 4b) (Prokaryotes > Bacteria > Bacilli > Listeria)
Derived from the reference map by orthology, which does not show that the pathway is active here.
Class: Metabolism > Nucleotide metabolism

De novo purine biosynthesis, PRPP + glutamine => IMP (module M00048, complete in this genome):
1. 5-Phospho-alpha-D-ribose 1-diphosphate + L-Glutamine => 5-Phosphoribosylamine. 5-Phosphoribosylamine + Diphosphate + L-Glutamate <=> L-Glutamine + 5-Phospho-alpha-D-ribose 1-diphosphate + H2O (R01072, EC 2.4.2.14). Catalysed by amidophosphoribosyltransferase: purF (Lm4b_01782).
2. 5-Phosphoribosylamine => 5'-Phosphoribosylglycinamide. ATP + 5-Phosphoribosylamine + Glycine <=> ADP + Orthophosphate + 5'-Phosphoribosylglycinamide (R04144, EC 6.3.4.13). Catalysed by phosphoribosylamine---glycine ligase: purD (Lm4b_01778).
3. 5'-Phosphoribosylglycinamide => 5'-Phosphoribosyl-N-formylglycinamide. 10-Formyltetrahydrofolate + 5'-Phosphoribosylglycinamide <=> Tetrahydrofolate + 5'-Phosphoribosyl-N-formylglycinamide (R04325, EC 2.1.2.2). Catalysed by phosphoribosylglycinamide formyltransferase 1: purN (Lm4b_01780).
4. 5'-Phosphoribosyl-N-formylglycinamide => 2-(Formamido)-N1-(5'-phosphoribosyl)acetamidine. ATP + 5'-Phosphoribosyl-N-formylglycinamide + L-Glutamine + H2O <=> ADP + Orthophosphate + 2-(Formamido)-N1-(5'-phosphoribosyl)acetamidine + L-Glutamate (R04463, EC 6.3.5.3). Catalysed by phosphoribosylformylglycinamidine synthase subunit PurS: Lm4b_01785; phosphoribosylformylglycinamidine synthase subunit PurQ / glutaminase: purL (Lm4b_01784); phosphoribosylformylglycinamidine synthase subunit PurL: purQ (Lm4b_01783).
5. 2-(Formamido)-N1-(5'-phosphoribosyl)acetamidine => Aminoimidazole ribotide. ATP + 2-(Formamido)-N1-(5'-phosphoribosyl)acetamidine <=> ADP + Orthophosphate + Aminoimidazole ribotide (R04208, EC 6.3.3.1). Catalysed by phosphoribosylformylglycinamidine cyclo-ligase: purM (Lm4b_01781).
6. Aminoimidazole ribotide => 5-Carboxyamino-1-(5-phospho-D-ribosyl)imidazole. ATP + Aminoimidazole ribotide + HCO3- <=> ADP + Orthophosphate + 5-Carboxyamino-1-(5-phospho-D-ribosyl)imidazole (R07404, EC 6.3.4.18). Catalysed by 5-(carboxyamino)imidazole ribonucleotide synthase: purK (Lm4b_01788).
7. 5-Carboxyamino-1-(5-phospho-D-ribosyl)imidazole <=> 1-(5-Phospho-D-ribosyl)-5-amino-4-imidazolecarboxylate (R07405, EC 5.4.99.18). Catalysed by 5-(carboxyamino)imidazole ribonucleotide mutase: purE (Lm4b_01789).
8. 1-(5-Phospho-D-ribosyl)-5-amino-4-imidazolecarboxylate <=> 1-(5'-Phosphoribosyl)-5-amino-4-(N-succinocarboxamide)-imidazole. ATP + 1-(5-Phospho-D-ribosyl)-5-amino-4-imidazolecarboxylate + L-Aspartate <=> ADP + Orthophosphate + 1-(5'-Phosphoribosyl)-5-amino-4-(N-succinocarboxamide)-imidazole (R04591, EC 6.3.2.6). Catalysed by phosphoribosylaminoimidazole-succinocarboxamide synthase: purC (Lm4b_01786).
9. 1-(5'-Phosphoribosyl)-5-amino-4-(N-succinocarboxamide)-imidazole <=> 1-(5'-Phosphoribosyl)-5-amino-4-imidazolecarboxamide. 1-(5'-Phosphoribosyl)-5-amino-4-(N-succinocarboxamide)-imidazole <=> Fumarate + 1-(5'-Phosphoribosyl)-5-amino-4-imidazolecarboxamide (R04559, EC 4.3.2.2). Catalysed by adenylosuccinate lyase: purB (Lm4b_01787).
10. 1-(5'-Phosphoribosyl)-5-amino-4-imidazolecarboxamide => 1-(5'-Phosphoribosyl)-5-formamido-4-imidazolecarboxamide. 10-Formyltetrahydrofolate + 1-(5'-Phosphoribosyl)-5-amino-4-imidazolecarboxamide <=> Tetrahydrofolate + 1-(5'-Phosphoribosyl)-5-formamido-4-imidazolecarboxamide (R04560, EC 2.1.2.3). Catalysed by phosphoribosylaminoimidazolecarboxamide formyltransferase / IMP cyclohydrolase: purH (Lm4b_01779).
11. 1-(5'-Phosphoribosyl)-5-formamido-4-imidazolecarboxamide <=> IMP. IMP + H2O <=> 1-(5'-Phosphoribosyl)-5-formamido-4-imidazolecarboxamide (R01127, EC 3.5.4.10). Catalysed by phosphoribosylaminoimidazolecarboxamide formyltransferase / IMP cyclohydrolase: purH.

Guanine ribonucleotide biosynthesis, IMP => GDP,GTP (module M00050, complete in this genome):
1. IMP => Xanthosine 5'-phosphate. IMP + NAD+ + H2O <=> Xanthosine 5'-phosphate + NADH + H+ (R01130, EC 1.1.1.205). Catalysed by IMP dehydrogenase: Lm4b_00136, guaB (Lm4b_02733).
2. Xanthosine 5'-phosphate => GMP. ATP + Xanthosine 5'-phosphate + Ammonia <=> AMP + Diphosphate + GMP (R01230, EC 6.3.5.2). Catalysed by GMP synthase (glutamine-hydrolysing): guaA (Lm4b_01109). Alternatively: ATP + Xanthosine 5'-phosphate + L-Glutamine + H2O <=> AMP + Diphosphate + GMP + L-Glutamate (R01231, EC 6.3.5.2). Catalysed by GMP synthase (glutamine-hydrolysing): guaA.
3. GMP <=> GDP. ATP + GMP <=> ADP + GDP (R00332, EC 2.7.4.8). Catalysed by guanylate kinase: Lm4b_01843.
4. GDP <=> GTP. ATP + GDP <=> ADP + GTP (R00330, EC 2.7.4.6). Catalysed by nucleoside-diphosphate kinase: ndk (Lm4b_01946).

Adenine ribonucleotide biosynthesis, IMP => ADP,ATP (module M00049, complete in this genome):
1. IMP => N6-(1,2-Dicarboxyethyl)-AMP. GTP + IMP + L-Aspartate <=> GDP + Orthophosphate + N6-(1,2-Dicarboxyethyl)-AMP (R01135, EC 6.3.4.4). Catalysed by adenylosuccinate synthase: purA (Lm4b_00064).
2. N6-(1,2-Dicarboxyethyl)-AMP => AMP. N6-(1,2-Dicarboxyethyl)-AMP <=> Fumarate + AMP (R01083, EC 4.3.2.2). Catalysed by adenylosuccinate lyase: purB.
3. AMP <=> ADP. ATP + AMP <=> 2 ADP (R00127, EC 2.7.4.3). Catalysed by adenylate kinase: adk (Lm4b_02578).
4. ADP <=> ATP. ATP + NDP <=> ADP + Nucleoside triphosphate (R00331, EC 2.7.4.6). Catalysed by nucleoside-diphosphate kinase: ndk.

Deoxyribonucleotide biosynthesis, ADP/GDP/CDP/UDP => dATP/dGTP/dCTP/dUTP (module M00053, complete in this genome):
1. ADP => dADP. dADP + Thioredoxin disulfide + H2O <=> Thioredoxin + ADP (R02017, EC 1.17.4.1). Catalysed by ribonucleoside-diphosphate reductase alpha chain: Lm4b_02180; ribonucleoside-diphosphate reductase beta chain: Lm4b_02179.
2. dADP <=> dATP. ATP + dADP <=> ADP + dATP (R01137, EC 2.7.4.6). Catalysed by nucleoside-diphosphate kinase: ndk.
3. New starting compound: GDP => dGDP. dGDP + Thioredoxin disulfide + H2O <=> GDP + Thioredoxin (R02019, EC 1.17.4.1). Catalysed by ribonucleoside-diphosphate reductase alpha chain: Lm4b_02180; ribonucleoside-diphosphate reductase beta chain: Lm4b_02179.
4. dGDP <=> dGTP. ATP + dGDP <=> ADP + dGTP (R01857, EC 2.7.4.6). Catalysed by nucleoside-diphosphate kinase: ndk.
5. New starting compound: CDP => dCDP. dCDP + Thioredoxin disulfide + H2O <=> Thioredoxin + CDP (R02024, EC 1.17.4.1). Catalysed by ribonucleoside-diphosphate reductase alpha chain: Lm4b_02180; ribonucleoside-diphosphate reductase beta chain: Lm4b_02179.
6. dCDP => dCTP. ATP + dCDP <=> ADP + dCTP (R02326, EC 2.7.4.6). Catalysed by nucleoside-diphosphate kinase: ndk.
7. New starting compound: UDP => dUDP. dUDP + Thioredoxin disulfide + H2O <=> Thioredoxin + UDP (R02018, EC 1.17.4.1). Catalysed by ribonucleoside-diphosphate reductase alpha chain: Lm4b_02180; ribonucleoside-diphosphate reductase beta chain: Lm4b_02179.
8. dUDP => dUTP. ATP + dUDP <=> ADP + dUTP (R02331, EC 2.7.4.6). Catalysed by nucleoside-diphosphate kinase: ndk.

Further reactions:
- Inosine <=> Hypoxanthine. Inosine + Orthophosphate <=> Hypoxanthine + alpha-D-Ribose 1-phosphate (R01863, EC 2.4.2.1). Catalysed by purine-nucleoside phosphorylase: pnp (Lm4b_01972); purine-nucleoside phosphorylase: deoD (Lm4b_01872).
- Guanosine <=> Guanine. Guanosine + Orthophosphate <=> Guanine + alpha-D-Ribose 1-phosphate (R02147, EC 2.4.2.1). Catalysed by purine-nucleoside phosphorylase: pnp; purine-nucleoside phosphorylase: deoD.
- D-Ribose 5-phosphate => 5-Phospho-alpha-D-ribose 1-diphosphate. ATP + D-Ribose 5-phosphate <=> AMP + 5-Phospho-alpha-D-ribose 1-diphosphate (R01049, EC 2.7.6.1). Catalysed by ribose-phosphate pyrophosphokinase: prs (Lm4b_00196), prs (Lm4b_00531).
- 1-(5'-Phosphoribosyl)-5-amino-4-imidazolecarboxamide <=> 5-Amino-4-imidazolecarboxyamide. 1-(5'-Phosphoribosyl)-5-amino-4-imidazolecarboxamide + Diphosphate <=> 5-Amino-4-imidazolecarboxyamide + 5-Phospho-alpha-D-ribose 1-diphosphate (R04378, EC 2.4.2.7). Catalysed by adenine phosphoribosyltransferase: apt (Lm4b_01534).
- Adenine => Hypoxanthine. Adenine + H2O <=> Hypoxanthine + Ammonia (R01244, EC 3.5.4.2). Catalysed by adenine deaminase: adeC (Lm4b_01756).
- Hypoxanthine => IMP. IMP + Diphosphate <=> Hypoxanthine + 5-Phospho-alpha-D-ribose 1-diphosphate (R01132, EC 2.4.2.8). Catalysed by bifunctional protein TilS/HprT: Lm4b_00217.
- Adenine <=> Deoxyadenosine. Deoxyadenosine + Orthophosphate <=> Adenine + 2-Deoxy-D-ribose 1-phosphate (R02557, EC 2.4.2.1). Catalysed by purine-nucleoside phosphorylase: pnp; purine-nucleoside phosphorylase: deoD.
- dAMP <=> dADP. ATP + dAMP <=> ADP + dADP (R01547, EC 2.7.4.3). Catalysed by adenylate kinase: adk.
- Deoxyinosine <=> Hypoxanthine. Deoxyinosine + Orthophosphate <=> Hypoxanthine + 2-Deoxy-D-ribose 1-phosphate (R02748, EC 2.4.2.1). Catalysed by purine-nucleoside phosphorylase: pnp; purine-nucleoside phosphorylase: deoD.
- AMP <=> Adenine. AMP + Diphosphate <=> Adenine + 5-Phospho-alpha-D-ribose 1-diphosphate (R00190, EC 2.4.2.7). Catalysed by adenine phosphoribosyltransferase: apt.
- Adenosine <=> Adenine. Adenosine + Orthophosphate <=> Adenine + alpha-D-Ribose 1-phosphate (R01561, EC 2.4.2.1). Catalysed by purine-nucleoside phosphorylase: pnp; purine-nucleoside phosphorylase: deoD.
- Xanthine => Xanthosine 5'-phosphate. Xanthosine 5'-phosphate + Diphosphate <=> Xanthine + 5-Phospho-alpha-D-ribose 1-diphosphate (R02142, EC 2.4.2.22, 2.4.2.8). Catalysed by xanthine phosphoribosyltransferase: Lm4b_01901; bifunctional protein TilS/HprT: Lm4b_00217.
- Xanthosine <=> Xanthine. Xanthosine + Orthophosphate <=> Xanthine + alpha-D-Ribose 1-phosphate (R02297, EC 2.4.2.1). Catalysed by purine-nucleoside phosphorylase: pnp; purine-nucleoside phosphorylase: deoD.
- Carbamoyl phosphate => HCO3- + Ammonia. ATP + Ammonia + HCO3- <=> ADP + Carbamoyl phosphate + H2O (R00150, EC 2.7.2.2). Catalysed by carbamate kinase: Lm4b_00048.
- P1,P4-Bis(5'-adenosyl)tetraphosphate => ADP. P1,P4-Bis(5'-adenosyl)tetraphosphate + H2O <=> 2 ADP (R00125, EC 3.6.1.41). Catalysed by bis(5'-nucleosyl)-tetraphosphatase (symmetrical): Lm4b_01497.
- ATP => dATP. ATP + Formate <=> dATP + CO2 + H2O (R11634, EC 1.1.98.6). Catalysed by ribonucleoside-triphosphate reductase (formate): Lm4b_00307.
- Guanine => GMP. GMP + Diphosphate <=> Guanine + 5-Phospho-alpha-D-ribose 1-diphosphate (R01229, EC 2.4.2.22, 2.4.2.8). Catalysed by xanthine phosphoribosyltransferase: Lm4b_01901; bifunctional protein TilS/HprT: Lm4b_00217.
- dGTP => dGMP. dGTP + H2O <=> dGMP + Diphosphate (R01855, EC 3.6.1.-). Catalysed by XTP/dITP diphosphohydrolase: unnamed protein product (Lm4b_01244).
- dGMP <=> dGDP. ATP + dGMP <=> ADP + dGDP (R02090, EC 2.7.4.8). Catalysed by guanylate kinase: Lm4b_01843.
- N6-Succino-2-amino-2'-deoxyadenylate => dZMP. N6-Succino-2-amino-2'-deoxyadenylate <=> dZMP + Fumarate (R12851, EC 4.3.2.2). Catalysed by adenylosuccinate lyase: purB.
- dZMP => dZDP. dZMP + ATP <=> dZDP + ADP (R12852, EC 2.7.4.8). Catalysed by guanylate kinase: Lm4b_01843.
- dZDP => dZTP. dZDP + ATP <=> dZTP + ADP (R12853, EC 2.7.4.6). Catalysed by nucleoside-diphosphate kinase: ndk.
- Deoxyguanosine <=> Guanine. Deoxyguanosine + Orthophosphate <=> Guanine + 2-Deoxy-D-ribose 1-phosphate (R01969, EC 2.4.2.1). Catalysed by purine-nucleoside phosphorylase: pnp; purine-nucleoside phosphorylase: deoD.
- dGTP => Deoxyguanosine. dGTP + H2O <=> Deoxyguanosine + Triphosphate (R01856, EC 3.1.5.1). Catalysed by dGTPase: Lm4b_02629.
- GTP => Guanosine 3'-diphosphate 5'-triphosphate. ATP + GTP <=> AMP + Guanosine 3'-diphosphate 5'-triphosphate (R00429, EC 2.7.6.5). Catalysed by GTP diphosphokinase / guanosine-3',5'-bis(diphosphate) 3'-diphosphatase: relA (Lm4b_01533); GTP pyrophosphokinase: Lm4b_00817, Lm4b_00987.
- Guanosine 3',5'-bis(diphosphate) <=> GDP. Guanosine 3',5'-bis(diphosphate) + H2O <=> GDP + Diphosphate (R00336, EC 3.1.7.2). Catalysed by GTP diphosphokinase / guanosine-3',5'-bis(diphosphate) 3'-diphosphatase: relA.
- GTP => dGTP. GTP + Formate <=> dGTP + CO2 + H2O (R11633, EC 1.1.98.6). Catalysed by ribonucleoside-triphosphate reductase (formate): Lm4b_00307.
- IDP <=> ITP. ATP + IDP <=> ADP + ITP (R00722, EC 2.7.4.6). Catalysed by nucleoside-diphosphate kinase: ndk.
- ITP => IMP. ITP + H2O <=> IMP + Diphosphate (R00720, EC 3.6.1.66). Catalysed by XTP/dITP diphosphohydrolase: unnamed protein product.
- ADP-ribose => D-Ribose 5-phosphate. ADP-ribose + H2O <=> AMP + D-Ribose 5-phosphate (R01054, EC 3.6.1.13, 3.6.1.-). Catalysed by ADP-ribose diphosphatase: Lm4b_01984.
- alpha-D-Ribose 1-phosphate <=> D-Ribose 5-phosphate (R01057, EC 5.4.2.2, 5.4.2.7). Catalysed by phosphoglucomutase: Lm4b_02444; phosphopentomutase: drm (Lm4b_01973).
- XTP => Xanthosine 5'-phosphate. XTP + H2O <=> Xanthosine 5'-phosphate + Diphosphate (R02720, EC 3.6.1.66). Catalysed by XTP/dITP diphosphohydrolase: unnamed protein product.
- dIDP <=> dITP. ATP + dIDP <=> ADP + dITP (R03530, EC 2.7.4.6). Catalysed by nucleoside-diphosphate kinase: ndk.
- dITP => 2'-Deoxyinosine 5'-phosphate. dITP + H2O <=> 2'-Deoxyinosine 5'-phosphate + Diphosphate (R03531, EC 3.6.1.66). Catalysed by XTP/dITP diphosphohydrolase: unnamed protein product.
- 2',3'-Cyclic AMP => 3'-AMP. 2',3'-Cyclic AMP + H2O <=> 3'-AMP (R03537, EC 3.1.4.16). Catalysed by 2',3'-cyclic-nucleotide 2'-phosphodiesterase: unnamed protein product (Lm4b_01410).
- 2',3'-Cyclic GMP => Guanosine 3'-phosphate. 2',3'-Cyclic GMP + H2O <=> Guanosine 3'-phosphate (R05135, EC 3.1.4.16). Catalysed by 2',3'-cyclic-nucleotide 2'-phosphodiesterase: unnamed protein product.

Modules complete in this genome:
- De novo purine biosynthesis, PRPP + glutamine => IMP (M00048)
- Adenine ribonucleotide biosynthesis, IMP => ADP,ATP (M00049)
- Guanine ribonucleotide biosynthesis, IMP => GDP,GTP (M00050)
- Deoxyribonucleotide biosynthesis, ADP/GDP/CDP/UDP => dATP/dGTP/dCTP/dUTP (M00053)
- PRPP biosynthesis, ribose-5P => PRPP (M00005)
